Pathway: Two-component system - Streptomyces sp. Go40/10
KEGG pathway stgo02020
Organism: Streptomyces sp. Go40/10 (Prokaryotes > Bacteria > Actinomycetota > Streptomyces)
Genes are placed on KEGG's reference pathway by orthology. The organism may not use every step.
Class: Environmental Information Processing > Signal transduction

Two-component signal transduction systems enable bacteria to sense, respond, and adapt to changes in their environment or in their intracellular state. Each two-component system consists of a sensor protein-histidine kinase (HK) and a response regulator (RR). In the prototypical two-component pathway, the sensor HK phosphorylates its own conserved His residue in response to a signal(s) in the environment. Subsequently, the phosphoryl group of HK is transferred onto a specific Asp residue on the RR. The activated RR can then effect changes in cellular physiology, often by regulating gene expression. Two-component pathways thus often enable cells to sense and respond to stimuli by inducing changes in transcription.

[Interactions and regulation (reference wiring, genes placed by orthology)]
* Orthophosphate is linked to KBP30_22425 [senX3] (relation type not given).
* KBP30_22425 [senX3] activates KBP30_22430 [regX3] by phosphorylation.
* KBP30_22430 [regX3] induces expression of pstS and KBP30_22425 [senX3].
* Copper is linked to KBP30_09170 [cusS] (relation type not given).
* Potassium cation activates KBP30_11605 [kdpD].
* KBP30_11605 [kdpD] activates KBP30_11600 [kdpE] by phosphorylation.
* KBP30_11600 [kdpE] induces expression of kdpA, kdpB and KBP30_06720 [kdpC].
* KBP30_15605 [desK] group (KBP30_15605 [desK], KBP30_20040 [desK], KBP30_27960 [desK], KBP30_28260 [desK]) activates KBP30_15600 [desR] group (KBP30_15600 [desR], KBP30_20045 [desR], KBP30_27945 [desR], KBP30_28265 [desR]) by phosphorylation.
* KBP30_18355 [mprB]/KBP30_19570 [mprB] activates KBP30_18360 [mprA]/KBP30_19565 [mprA] by phosphorylation.
* KBP30_18360 [mprA]/KBP30_19565 [mprA] induces expression of KBP30_15515 [pepD]/KBP30_19555 [pepD]/KBP30_20410 [pepD].
* CO is linked to KBP30_36120 [devS]/KBP30_39150 [devS] (relation type not given).
* KBP30_36120 [devS]/KBP30_39150 [devS] activates KBP30_03605 [devR]/KBP30_36110 [devR] by phosphorylation.
* Nitric oxide is linked to KBP30_36120 [devS]/KBP30_39150 [devS] (relation type not given).
* KBP30_16505 [mtrB]/KBP30_24580 [mtrB] activates mtrA by phosphorylation.
* mtrA induces expression of dnaA.
* KBP30_12895 [glnD] activates KBP30_12900 [glnB]/KBP30_26910 [glnB].

[Genes]
* KBP30_00915: class I lanthipeptide synthase [K20484; EC 3.13.2.4]
* KBP30_00920: class I lanthipeptide synthase [K20483; EC 3.13.2.4]
* KBP30_03215: endoglucanase [K01179; EC 3.2.1.4]
* KBP30_03490: class I lanthipeptide synthase [K20484; EC 3.13.2.4]
* KBP30_03605: two-component system, NarL family, response regulator DevR [K07695]
* KBP30_04085: hydrogenase small subunit [K06282; EC 1.12.99.6]
* KBP30_04090: hydrogenase large subunit [K06281; EC 1.12.99.6]
* KBP30_06720: potassium-transporting ATPase KdpC subunit [K01548]
* kdpB (KBP30_06725): potassium-transporting ATPase subunit KdpB [K01547; EC 7.2.2.6]
* kdpA (KBP30_06730): potassium-transporting ATPase subunit KdpA [K01546]
* KBP30_07340: glutamine synthetase [K01915; EC 6.3.1.2]
* KBP30_07700: acetyl-CoA C-acetyltransferase [K00626; EC 2.3.1.9]
* KBP30_08240: cellulose 1,4-beta-cellobiosidase [K19668; EC 3.2.1.91]
* KBP30_08245: endoglucanase [K01179; EC 3.2.1.4]
* narJ (KBP30_08290): nitrate reductase molybdenum cofactor assembly chaperone [K00373]
* KBP30_08565: citrate lyase subunit beta / citryl-CoA lyase [K01644; EC 4.1.3.34]
* KBP30_08660: CRP/FNR family transcriptional regulator, cyclic AMP receptor protein [K10914]
* KBP30_09170: two-component system, OmpR family, heavy metal sensor histidine kinase CusS [K07644; EC 2.7.13.3]
* KBP30_11600: two-component system, OmpR family, KDP operon response regulator KdpE [K07667]
* KBP30_11605: two-component system, OmpR family, sensor histidine kinase KdpD [K07646; EC 2.7.13.3]
* whiG (KBP30_12800): RNA polymerase sigma factor WhiG [K02405]
* KBP30_12895: [protein-PII] uridylyltransferase [K00990; EC 2.7.7.59]
* KBP30_12900: nitrogen regulatory protein P-II 1 [K04751]
* KBP30_13805: aerobic C4-dicarboxylate transport protein [K11103]
* KBP30_13975: acetyl-CoA C-acetyltransferase [K00626; EC 2.3.1.9]
* KBP30_14155: low molecular weight protein-tyrosine phosphatase [K25307; EC 3.1.3.48]
* KBP30_14910: malate dehydrogenase (oxaloacetate-decarboxylating) [K00027; EC 1.1.1.38]
* KBP30_15515: trypsin-like peptidase domain-containing protein [K08372; EC 3.4.21.-]
* KBP30_15600: two-component system, NarL family, response regulator DesR [K07693]
* KBP30_15605: two-component system, NarL family, sensor histidine kinase DesK [K07778; EC 2.7.13.3]
* KBP30_16040: pilus assembly protein Flp/PilA [K02651]
* KBP30_16055: tight adherence protein C [K12511]
* KBP30_16060: tight adherence protein B [K12510]
* KBP30_16065: pilus assembly protein CpaF [K02283; EC 7.4.2.8]
* KBP30_16080: pilus assembly protein CpaE [K02282]
* cpaB (KBP30_16085): Flp pilus assembly protein CpaB [K02279]
* KBP30_16505: two-component system, OmpR family, sensor histidine kinase MtrB [K07654; EC 2.7.13.3]
* KBP30_18355: two-component system, OmpR family, sensor histidine kinase MprB [K07653; EC 2.7.13.3]
* KBP30_18360: two-component system, OmpR family, response regulator MprA [K07669]
* KBP30_19095: tight adherence protein C [K12511]
* KBP30_19100: tight adherence protein B [K12510]
* KBP30_19105: pilus assembly protein CpaF [K02283; EC 7.4.2.8]
* KBP30_19180: CRP/FNR family transcriptional regulator, cyclic AMP receptor protein [K10914]
* KBP30_19555: trypsin-like peptidase domain-containing protein [K08372; EC 3.4.21.-]
* KBP30_19565: two-component system, OmpR family, response regulator MprA [K07669]
* KBP30_19570: two-component system, OmpR family, sensor histidine kinase MprB [K07653; EC 2.7.13.3]
* KBP30_19575: pectinesterase [K01051; EC 3.1.1.11]
* pstS (KBP30_19680): phosphate ABC transporter substrate-binding protein PstS [K02040]
* KBP30_20040: two-component system, NarL family, sensor histidine kinase DesK [K07778; EC 2.7.13.3]
* KBP30_20045: two-component system, NarL family, response regulator DesR [K07693]
* KBP30_20410: trypsin-like peptidase domain-containing protein [K08372; EC 3.4.21.-]
* cydB (KBP30_20565): cytochrome d ubiquinol oxidase subunit II [K00426; EC 7.1.1.7]
* KBP30_20570: cytochrome bd ubiquinol oxidase subunit I [K00425; EC 7.1.1.7]
* KBP30_20635: low molecular weight protein-tyrosine phosphatase [K25307; EC 3.1.3.48]
* dnaA (KBP30_20845): chromosomal replication initiator protein DnaA [K02313]
* KBP30_22425: two-component system, OmpR family, sensor histidine kinase SenX3 [K07768; EC 2.7.13.3]
* KBP30_22430: two-component system, OmpR family, response regulator RegX3 [K07776]
* KBP30_24195: acetyl-CoA C-acetyltransferase [K00626; EC 2.3.1.9]
* mtrA (KBP30_24575): two-component system response regulator MtrA [K07670]
* KBP30_24580: two-component system, OmpR family, sensor histidine kinase MtrB [K07654; EC 2.7.13.3]
* KBP30_24845: malate dehydrogenase (oxaloacetate-decarboxylating) [K00027; EC 1.1.1.38]
* KBP30_26585: alkaline phosphatase D [K01113; EC 3.1.3.1]
* KBP30_26910: nitrogen regulatory protein P-II 1 [K04751]
* KBP30_27945: two-component system, NarL family, response regulator DesR [K07693]
* KBP30_27960: two-component system, NarL family, sensor histidine kinase DesK [K07778; EC 2.7.13.3]
* KBP30_28260: two-component system, NarL family, sensor histidine kinase DesK [K07778; EC 2.7.13.3]
* KBP30_28265: two-component system, NarL family, response regulator DesR [K07693]
* KBP30_28440: vancomycin resistance protein VanJ [K18353]
* glnA (KBP30_28505): type I glutamate--ammonia ligase [K01915; EC 6.3.1.2]
* KBP30_28640: glutamine synthetase [K01915; EC 6.3.1.2]
* glnA (KBP30_28690): type I glutamate--ammonia ligase [K01915; EC 6.3.1.2]
* KBP30_29395: alkaline phosphatase D [K01113; EC 3.1.3.1]
* KBP30_29575: citrate lyase subunit beta / citryl-CoA lyase [K01644; EC 4.1.3.34]
* KBP30_30225: heme a synthase [K02259; EC 1.17.99.9]
* KBP30_30665: pectinesterase [K01051; EC 3.1.1.11]
* KBP30_32125: glutamine synthetase [K01915; EC 6.3.1.2]
* KBP30_34075: alkaline phosphatase D [K01113; EC 3.1.3.1]
* KBP30_35835: endoglucanase [K01179; EC 3.2.1.4]
* KBP30_35840: endoglucanase [K01179; EC 3.2.1.4]
* KBP30_35970: GDP-mannose 6-dehydrogenase [K00066; EC 1.1.1.132]
* KBP30_36110: two-component system, NarL family, response regulator DevR [K07695]
* KBP30_36120: two-component system, NarL family, sensor histidine kinase DevS [K07682; EC 2.7.13.3]
* KBP30_36490: glutaminase [K01425; EC 3.5.1.2]
* KBP30_36960: acetyl-CoA C-acetyltransferase [K00626; EC 2.3.1.9]
* KBP30_38095: cytochrome bd ubiquinol oxidase subunit II [K00426; EC 7.1.1.7]
* KBP30_38100: cytochrome bd ubiquinol oxidase subunit I [K00425; EC 7.1.1.7]
* KBP30_38220: endoglucanase [K01179; EC 3.2.1.4]
* KBP30_38645: malate dehydrogenase (oxaloacetate-decarboxylating) [K00027; EC 1.1.1.38]
* KBP30_39150: two-component system, NarL family, sensor histidine kinase DevS [K07682; EC 2.7.13.3]
* KBP30_41065: tight adherence protein C [K12511]
* KBP30_41070: tight adherence protein B [K12510]
* KBP30_41075: pilus assembly protein CpaF [K02283; EC 7.4.2.8]

[Compounds on the reference map, across all species]
Oxygen; Orthophosphate; Pyruvate; L-Glutamate; D-Glucose; Manganese; Oxaloacetate; Zinc cation; Succinate; L-Aspartate; L-Glutamine; Copper; Nitrite; D-Glucose 6-phosphate; Fumarate; (S)-Malate; Citrate; Acetoacetate; CO; Potassium cation; Nitrate; Hydrogen; Nickel; Magnesium cation; Ubiquinone; Nitric oxide; L-Noradrenaline; Nitrogen; L-Adrenaline; Menaquinone; L-Fucose; Trimethylamine N-oxide; Bacitracin; Tetrathionate; (3R)-3-Hydroxydodecanoyl-[acyl-carrier protein]; 2-Demethylmenaquinone; Fe-enterobactin; Vancomycin; Lead; Polymyxin B; N-(3-(S)-Hydroxybutyryl)homoserine lactone; 3-Hydroxy-palmitic acid methyl ester; Ramoplanin A2; Colistin sulfate; Fe3+; AI-2; 3',5'-Cyclic diGMP; CAI-1; 12-Methyltetradecanoic acid; cis-11-Methyl-2-dodecenoic acid; AIP-1; CSP; AIP-2; AIP-3; AIP-4; AgrD1 peptide

[Related pathways]
* Oxidative phosphorylation; Peptidoglycan biosynthesis; Nitrogen metabolism; Flagellar assembly; Bacterial secretion system
